One subsystem of Clostridium difficile 630 (csbl/Jenior_CdifficileGENRE_2021), a genome-scale metabolic model of Clostridioides difficile 630: 12 reactions and 11 genes.
The model file names no subsystems; reactions are grouped by the subsystem or pathway that their identifiers have in BiGG, VMH, KEGG or MetaCyc, so a group may be only a fragment of its pathway.

reaction | equation | compartment | EC | gene rule | PMID
2-amino-4-hydroxy-6-(D-erythro-1,2,3-trihydroxypropyl)-7,8-dihydropteridine glycolaldehyde-lyase | Dihydroneopterin ⇌ Glycolaldehyde + 6-hydroxymethyl dihydropterin | cytosol | 4.1.2.25 | 272563_._8_._peg_._1523 | -
ATP:2-amino-4-hydroxy-6-hydroxymethyl-7,8-dihydropteridine 6'-pyrophosphotransferase | ATP + 6-hydroxymethyl dihydropterin → AMP + H+ + 2-Amino-4-hydroxy-6-hydroxymethyl-7-8-dihydropteridinediphosphate | cytosol | 2.7.6.3 | 272563_._8_._peg_._1524 | -
2-amino-4-hydroxy-6-hydroxymethyl-7,8-dihydropteridine-diphosphate:4-aminobenzoate 2-amino-4-hydroxydihydropteridine-6-methenyltransferase | ABEE + 2-Amino-4-hydroxy-6-hydroxymethyl-7-8-dihydropteridinediphosphate → PPi + H+ + Dihydropteroate | cytosol | 2.5.1.15 | 272563_._8_._peg_._1522 or 272563_._8_._peg_._1925 | -
2-amino-4-hydroxy-6-hydroxymethyl-7,8-dihydropteridine:4-aminobenzoate 2-amino-4-hydroxydihydropteridine-6-methenyltransferase | ABEE + 6-hydroxymethyl dihydropterin ⇌ H2O + Dihydropteroate | cytosol | 2.5.1.15 | 272563_._8_._peg_._1522 or 272563_._8_._peg_._1925 | -
7,8-dihydropteroate:L-glutamate ligase (ADP-forming) | ATP + L-Glutamate + Dihydropteroate → ADP + Phosphate + H+ + Dihydrofolate | cytosol | 6.3.2.12, 6.3.2.17 | 272563_._8_._peg_._3406 and 272563_._8_._peg_._3406 | -
chorismate:L-glutamine aminotransferase | L-Glutamine + Chorismate ⇌ L-Glutamate + ADC | cytosol | 2.6.1.85 | 272563_._8_._peg_._1517 or 272563_._8_._peg_._1518 | -
Tetrahydrofolate:L-glutamate gamma-ligase (ADP-forming) | ATP + L-Glutamate + Tetrahydrofolate → ADP + Phosphate + H+ + THF-L-glutamate | cytosol | 6.3.2.17 | 272563_._8_._peg_._3406 and 272563_._8_._peg_._3406 | -
4-amino-4-deoxychorismate pyruvate-lyase | ADC → Pyruvate + H+ + ABEE | cytosol | 4.1.3.38 | 272563_._8_._peg_._1519 | -
GTP 8,9-hydrolase | H2O + GTP → Formamidopyrimidine nucleoside triphosphate | cytosol | 3.5.4.16 | 272563_._8_._peg_._1521 or (272563_._8_._peg_._1910 or 272563_._8_._peg_._1912) | -
formamidopyrimidine nucleoside triphosphate amidohydrolase | H2O + Formamidopyrimidine nucleoside triphosphate ⇌ Formate + H+ + 2,5-Diaminopyrimidine nucleoside triphosphate | cytosol | 3.5.4.16 | 272563_._8_._peg_._1521 or (272563_._8_._peg_._1910 or 272563_._8_._peg_._1912) | -
2,5-Diaminopyrimidine nucleoside triphosphate mutase | 2,5-Diaminopyrimidine nucleoside triphosphate ⇌ 2,5-Diamino-6-(5'-triphosphoryl-3',4'-trihydroxy-2'-oxopentyl)- amino-4-oxopyrimidine | cytosol | 3.5.4.16 | 272563_._8_._peg_._1521 or (272563_._8_._peg_._1910 or 272563_._8_._peg_._1912) | -
2-Amino-4-hydroxy-6-(erythro-1,2,3-trihydroxypropyl) dihydropteridine triphosphate hydrolase | 2,5-Diamino-6-(5'-triphosphoryl-3',4'-trihydroxy-2'-oxopentyl)- amino-4-oxopyrimidine → H2O + 7,8-Dihydroneopterin 3'-triphosphate | cytosol | 3.5.4.16 | 272563_._8_._peg_._1521 or (272563_._8_._peg_._1910 or 272563_._8_._peg_._1912) | -

Genes: 272563_._8_._peg_._1522, 272563_._8_._peg_._1925, 272563_._8_._peg_._1523, 272563_._8_._peg_._1521, 272563_._8_._peg_._1910, 272563_._8_._peg_._1912, 272563_._8_._peg_._1524, 272563_._8_._peg_._1519, 272563_._8_._peg_._1517, 272563_._8_._peg_._1518, 272563_._8_._peg_._3406

Subsystem: Folate biosynthesis